EMBL GEMs Bacillus simplex SH B26: Arginine and proline metabolism
Organism: Bacillus simplex SH B26
31 reactions and 43 genes.
The model file names no subsystems; reactions are grouped by the subsystem or pathway that their identifiers have in BiGG, VMH, KEGG or MetaCyc, so a group may be only a fragment of its pathway.

1. Acetylornithine deacetylase, EC 3.5.1.16
   N2-Acetyl-L-ornithine + H2O → Acetate + Ornithine  (cytosol)
   Genes: WP_061461436.1

2. Ornithine transaminase, EC 2.6.1.13
   2-Oxoglutarate + Ornithine → L-Glutamate + L-Glutamate 5-semialdehyde  (cytosol)
   Genes: WP_061463884.1

3. L-glutamate 5-semialdehyde dehydratase (spontaneous)
   L-Glutamate 5-semialdehyde → 1-Pyrroline-5-carboxylate + H+ + H2O  (cytosol)
   Genes: none (spontaneous)

4. 1-pyrroline-5-carboxylate dehydrogenase, EC 1.5.1.12
   1-Pyrroline-5-carboxylate + 2 H2O + NAD+ → L-Glutamate + H+ + NADH  (cytosol)
   Genes: WP_061465350.1

5. N-acetylglutamate synthase, EC 2.3.1.1
   Acetyl-CoA + L-Glutamate → N-Acetyl-L-glutamate + CoA + H+  (cytosol)
   Genes: WP_061462076.1

6. Acetylglutamate kinase, EC 2.7.2.8
   N-Acetyl-L-glutamate + ATP → N-Acetyl-L-glutamyl 5-phosphate + ADP  (cytosol)
   Genes: WP_061462077.1

7. N-acetyl-g-glutamyl-phosphate reductase, EC 1.2.1.38
   N-Acetyl-L-glutamate 5-semialdehyde + NADP+ + Phosphate ⇌ N-Acetyl-L-glutamyl 5-phosphate + H+ + NADPH  (cytosol)
   Genes: WP_061462075.1

8. Acetylornithine transaminase, EC 2.6.1.11
   N2-Acetyl-L-ornithine + 2-Oxoglutarate ⇌ N-Acetyl-L-glutamate 5-semialdehyde + L-Glutamate  (cytosol)
   Genes: WP_061462078.1 or WP_061463010.1

9. N-acetylornithine deacetylase
   N-Acetyl-L-glutamate 5-semialdehyde + H2O → Acetate + L-Glutamate 5-semialdehyde  (cytosol)
   Genes: WP_061461436.1

10. Glutamate 5-kinase, EC 2.7.2.11
   ATP + L-Glutamate → ADP + L-Glutamate 5-phosphate  (cytosol)
   Genes: WP_061463292.1 or WP_061466127.1

11. Glutamate-5-semialdehyde dehydrogenase, EC 1.2.1.41
   L-Glutamate 5-phosphate + H+ + NADPH → L-Glutamate 5-semialdehyde + NADP+ + Phosphate  (cytosol)
   Genes: WP_061463804.1 or WP_081108807.1

12. 2-keto-4-methylthiobutyrate transamination, EC 2.6.1.5, 2.6.1.57
   L-Glutamate + 2-keto-4-methylthiobutyrate → 2-Oxoglutarate + L-Methionine  (cytosol)
   Genes: WP_061464897.1

13. 4-aminobutyrate transaminase, EC 2.6.1.19
   4-Aminobutanoate + 2-Oxoglutarate → L-Glutamate + Succinic semialdehyde  (cytosol)
   Genes: WP_061463010.1

14. Succinate-semialdehyde dehydrogenase (NAD), EC 1.2.1.24
   H2O + NAD+ + Succinic semialdehyde → 2 H+ + NADH + Succinate  (cytosol)
   Genes: WP_061461428.1 or WP_061462212.1 or WP_061463033.1

15. Succinate-semialdehyde dehydrogenase (NADP), EC 1.2.1.79
   H2O + NADP+ + Succinic semialdehyde → 2 H+ + NADPH + Succinate  (cytosol)
   Genes: WP_061461428.1 or WP_061462212.1 or WP_061463033.1 or WP_061463524.1 or WP_061466344.1

16. Putrescine Transaminase, EC 2.6.1.82
   2-Oxoglutarate + Putrescine → 4-Aminobutanal + L-Glutamate  (cytosol)
   Genes: WP_061463884.1

17. Aminobutyraldehyde dehydrogenase, EC 1.2.1.3
   4-Aminobutanal + H2O + NAD+ → 4-Aminobutanoate + 2 H+ + NADH  (cytosol)
   Genes: WP_061462174.1 or WP_061462212.1 or WP_061463033.1 or WP_061466047.1

18. Pyrroline-5-carboxylate reductase, EC 1.5.1.2
   1-Pyrroline-5-carboxylate + 2 H+ + NADPH → NADP+ + L-Proline  (cytosol)
   Genes: WP_061461853.1 or WP_061463293.1 or WP_061463958.1 or WP_061466150.1

19. Pyrroline-5-carboxylate reductase(nadh), EC 1.5.99.8
   1-Pyrroline-5-carboxylate + 2 H+ + NADH → NAD+ + L-Proline  (cytosol)
   Genes: WP_061461853.1

20. Adenosylmethionine decarboxylase, EC 4.1.1.50
   S-Adenosyl-L-methionine + H+ → S-Adenosylmethioninamine + CO2  (cytosol)
   Genes: WP_034311443.1 or WP_061463279.1

21. Spermidine synthase, EC 2.5.1.16
   S-Adenosylmethioninamine + Putrescine → 5-Methylthioadenosine + H+ + Spermidine  (cytosol)
   Genes: WP_061465766.1

22. Methylthioadenosine nucleosidase, EC 3.2.2.9
   5-Methylthioadenosine + H2O → 5-Methylthio-D-ribose + Adenine  (cytosol)
   Genes: WP_061464142.1

23. 5-methylthioribose kinase, EC 2.7.1.100
   5-Methylthio-D-ribose + ATP → ADP + H+ + 5-Methylthio-5-deoxy-D-ribose 1-phosphate  (cytosol)
   Genes: WP_061463582.1

24. 5-methylthioribose-1-phosphate isomerase, EC 5.3.1.23
   5-Methylthio-5-deoxy-D-ribose 1-phosphate ⇌ 5-Methylthio-5-deoxy-D-ribulose 1-phosphate  (cytosol)
   Genes: WP_061463583.1

25. 5-Methylthio-5-deoxy-D-ribulose 1-phosphate dehydratase, EC 4.2.1.109
   5-Methylthio-5-deoxy-D-ribulose 1-phosphate → H2O + 2,3-diketo-5-methylthio-1-phosphopentane  (cytosol)
   Genes: WP_061463577.1

26. Aminopeptidase (pro-gly)
   H2O + L-Prolinylglycine → Glycine + L-Proline  (cytosol)
   Genes: WP_061463969.1 or WP_061465452.1

27. Argininosuccinate synthase, EC 6.3.4.5
   L-Aspartate + ATP + L-Citrulline → AMP + N(omega)-(L-Arginino)succinate + H+ + Diphosphate  (cytosol)
   Genes: WP_061464377.1

28. Argininosuccinate lyase, EC 4.3.2.1
   N(omega)-(L-Arginino)succinate ⇌ L-Arginine + Fumarate  (cytosol)
   Genes: WP_061461656.1 or WP_061464376.1

29. Arginine decarboxylase, EC 4.1.1.19
   L-Arginine + H+ → Agmatine + CO2  (cytosol)
   Genes: WP_061462271.1

30. Agmatinase, EC 3.5.3.11
   Agmatine + H2O → Putrescine + Urea  (cytosol)
   Genes: WP_061462658.1 or WP_061465765.1

31. Carbamoyl-phosphate synthase (glutamine-hydrolysing), EC 6.3.5.5
   2 ATP + L-Glutamine + H2O + Bicarbonate → 2 ADP + Carbamoyl phosphate + L-Glutamate + 2 H+ + Phosphate  (cytosol)
   Genes: (WP_061462079.1 and WP_061462080.1) or (WP_061462350.1 and WP_061462351.1)

Genes: WP_061463010.1, WP_061462174.1, WP_061462212.1, WP_061463033.1, WP_061466047.1, WP_061462077.1, WP_061462076.1, WP_061461436.1, WP_061462078.1, WP_034311443.1, WP_061463279.1, WP_061462658.1, WP_061465765.1, WP_061462075.1, WP_061463969.1, WP_061465452.1, WP_061462271.1, WP_061461656.1, WP_061464376.1, WP_061464377.1, WP_061462079.1, WP_061462080.1, WP_061462350.1, WP_061462351.1, WP_061463804.1, WP_081108807.1, WP_061463292.1, WP_061466127.1, WP_061463577.1, WP_061464142.1, WP_061463583.1, WP_061463582.1, WP_061463884.1, WP_061465350.1, WP_061461853.1, WP_061463293.1, WP_061463958.1, WP_061466150.1, WP_061465766.1, WP_061461428.1, WP_061463524.1, WP_061466344.1, WP_061464897.1